A KEGG organism pathway
Organism: Mannheimia haemolytica 89010807N lktA- (Prokaryotes > Bacteria > other Gammaproteobacteria > Mannheimia)
The steps and any description are KEGG's general ones. This genome's genes are matched to them by orthology.

Reaction sequence 1
Step 1: Pyruvate + Thiamin diphosphate => 2-(alpha-Hydroxyethyl)thiamine diphosphate. Pyruvate + Thiamin diphosphate <=> 2-(alpha-Hydroxyethyl)thiamine diphosphate + CO2 (R00014, EC 1.2.4.1). Catalysed by pyruvate dehydrogenase E1 component: aceE (VK67_07845).
Step 2: 2-(alpha-Hydroxyethyl)thiamine diphosphate + Enzyme N6-(lipoyl)lysine <=> [Dihydrolipoyllysine-residue acetyltransferase] S-acetyldihydrolipoyllysine + Thiamin diphosphate (R03270, EC 1.2.4.1). Catalysed by pyruvate dehydrogenase E1 component: aceE.
Step 3: [Dihydrolipoyllysine-residue acetyltransferase] S-acetyldihydrolipoyllysine <=> Acetyl-CoA + Enzyme N6-(dihydrolipoyl)lysine. Acetyl-CoA + Enzyme N6-(dihydrolipoyl)lysine <=> CoA + [Dihydrolipoyllysine-residue acetyltransferase] S-acetyldihydrolipoyllysine (R02569, EC 2.3.1.12). Catalysed by pyruvate dehydrogenase E2 component (dihydrolipoyllysine-residue acetyltransferase): aceF (VK67_07840).
Alternative to steps 1-3: Pyruvate => Acetyl-CoA. Pyruvate + CoA + NAD+ <=> Acetyl-CoA + CO2 + NADH + H+ (R00209, EC 1.2.1.104). Catalysed by pyruvate dehydrogenase E1 component: aceE; dihydrolipoyl dehydrogenase: VK67_07835; pyruvate dehydrogenase E2 component (dihydrolipoyllysine-residue acetyltransferase): aceF.
Step 4: Enzyme N6-(dihydrolipoyl)lysine <=> Enzyme N6-(lipoyl)lysine. Enzyme N6-(dihydrolipoyl)lysine + NAD+ <=> Enzyme N6-(lipoyl)lysine + NADH + H+ (R07618, EC 1.8.1.4). Catalysed by dihydrolipoyl dehydrogenase: VK67_07835.

Reaction sequence 2
Step 1: Acetyl-CoA <=> Acetyl phosphate. Acetyl-CoA + Orthophosphate <=> CoA + Acetyl phosphate (R00230, EC 2.3.1.8). Catalysed by phosphate acetyltransferase: VK67_07135.
Step 2: Acetyl phosphate <=> Acetate. ATP + Acetate <=> ADP + Acetyl phosphate (R00315, EC 2.7.2.1). Catalysed by acetate kinase: VK67_07130.

Reaction sequence 3
Step 1: Phosphoenolpyruvate + CO2 => Oxaloacetate. Orthophosphate + Oxaloacetate <=> H2O + Phosphoenolpyruvate + CO2 (R00345, EC 4.1.1.31). Catalysed by phosphoenolpyruvate carboxylase: VK67_04965.
Step 2: Oxaloacetate <=> (S)-Malate. (S)-Malate + NAD+ <=> Oxaloacetate + NADH + H+ (R00342, EC 1.1.1.37). Catalysed by malate dehydrogenase: VK67_03015.

Further reactions
(S)-Malate <=> Pyruvate + CO2. (S)-Malate + NADP+ <=> Pyruvate + CO2 + NADPH + H+ (R00216, EC 1.1.1.40). Catalysed by malate dehydrogenase (oxaloacetate-decarboxylating)(NADP+): VK67_05685.
Phosphoenolpyruvate => Pyruvate. ATP + Pyruvate <=> ADP + Phosphoenolpyruvate (R00200, EC 2.7.1.40). Catalysed by pyruvate kinase: VK67_03630.
Acetyl phosphate => Acetate. Acetyl phosphate + H2O <=> Acetate + Orthophosphate (R00317, EC 3.6.1.7). Catalysed by acylphosphatase: VK67_11270.
Acetyl-CoA + Formate <=> Pyruvate. Acetyl-CoA + Formate <=> CoA + Pyruvate (R00212, EC 2.3.1.54). Catalysed by formate C-acetyltransferase: VK67_10665.
Acetyl-CoA => Malonyl-CoA. ATP + Acetyl-CoA + HCO3- <=> ADP + Orthophosphate + Malonyl-CoA (R00742, EC 6.4.1.2). Catalysed by acetyl-CoA carboxylase, biotin carboxylase subunit: VK67_12800; acetyl-CoA carboxylase carboxyl transferase subunit alpha: VK67_00995; acetyl-CoA carboxylase carboxyl transferase subunit beta: VK67_06925; acetyl-CoA carboxylase biotin carboxyl carrier protein: VK67_12795.
Acetyl-CoA => alpha-Isopropylmalate. alpha-Isopropylmalate + CoA <=> Acetyl-CoA + 3-Methyl-2-oxobutanoic acid + H2O (R01213, EC 2.3.3.13). Catalysed by 2-isopropylmalate synthase: VK67_09480.
Pyruvate <=> (R)-Lactate. (R)-Lactate + Quinone <=> Pyruvate + Hydroquinone (R11591, EC 1.1.5.12). Catalysed by D-lactate dehydrogenase (quinone): VK67_07935.
(R)-Lactate <=> Pyruvate. (R)-Lactate + NAD+ <=> Pyruvate + NADH + H+ (R00704, EC 1.1.1.28). Catalysed by D-lactate dehydrogenase (quinone): VK67_07935.
Oxaloacetate <=> Phosphoenolpyruvate. ATP + Oxaloacetate <=> ADP + Phosphoenolpyruvate + CO2 (R00341, EC 4.1.1.49). Catalysed by phosphoenolpyruvate carboxykinase (ATP): VK67_08670.
Phosphoenolpyruvate => Pyruvate. Nucleoside triphosphate + Pyruvate <=> NDP + Phosphoenolpyruvate (R02320, EC 2.7.1.40). Catalysed by pyruvate kinase: VK67_03630.
Oxaloacetate => Pyruvate. Oxaloacetate + 2 Sodium cation <=> Pyruvate + CO2 + 2 Sodium cation (R12212, EC 7.2.4.2). Catalysed by oxaloacetate decarboxylase (Na+ extruding) subunit alpha: VK67_11425; oxaloacetate decarboxylase (Na+ extruding) subunit gamma: VK67_11420; carboxybiotin decarboxylase: VK67_11430.
(S)-Malate <=> Fumarate. (S)-Malate <=> Fumarate + H2O (R01082, EC 4.2.1.2). Catalysed by fumarate hydratase, class II: fumC (VK67_00820).
Fumarate => Succinate. Quinone + Succinate <=> Hydroquinone + Fumarate (R02164, EC 1.3.5.1). Catalysed by succinate dehydrogenase flavoprotein subunit: VK67_00740; succinate dehydrogenase iron-sulfur subunit: VK67_00745; succinate dehydrogenase subunit C: VK67_00750; succinate dehydrogenase subunit D: VK67_00755.
(S)-Lactate => Pyruvate. (S)-Lactate + 2 Ferricytochrome c <=> Pyruvate + 2 Ferrocytochrome c + 2 H+ (R00196, EC 1.1.2.3). Catalysed by L-lactate dehydrogenase (cytochrome): lldD (VK67_01610).
Ethanol <=> Acetaldehyde. Ethanol + NADP+ <=> Acetaldehyde + NADPH + H+ (R00746, EC 1.1.1.2). Catalysed by alcohol dehydrogenase (NADP+): VK67_01630.
Acetaldehyde <=> Acetyl-CoA. Acetaldehyde + CoA + NAD+ <=> Acetyl-CoA + NADH + H+ (R00228, EC 1.2.1.10). Catalysed by acetaldehyde dehydrogenase / alcohol dehydrogenase: VK67_04250.
Ethanol <=> Acetaldehyde. Ethanol + NAD+ <=> Acetaldehyde + NADH + H+ (R00754, EC 1.1.1.1). Catalysed by acetaldehyde dehydrogenase / alcohol dehydrogenase: VK67_04250.
(R)-S-Lactoylglutathione => (R)-Lactate. (R)-S-Lactoylglutathione + H2O <=> Glutathione + (R)-Lactate (R01736, EC 3.1.2.6). Catalysed by hydroxyacylglutathione hydrolase: VK67_08680, VK67_02770.
Methylglyoxal => Pyruvate. Methylglyoxal + NAD+ + H2O <=> Pyruvate + NADH + H+ (R00203, EC 1.2.1.22). Catalysed by lactaldehyde dehydrogenase / glycolaldehyde dehydrogenase: VK67_13705.
(S)-Lactaldehyde => (S)-Lactate. (S)-Lactaldehyde + NAD+ + H2O <=> (S)-Lactate + NADH + H+ (R01446, EC 1.2.1.22). Catalysed by lactaldehyde dehydrogenase / glycolaldehyde dehydrogenase: VK67_13705.
(R)-S-Lactoylglutathione <=> Methylglyoxal. (R)-S-Lactoylglutathione <=> Glutathione + Methylglyoxal (R02530, EC 4.4.1.5). Catalysed by lactoylglutathione lyase: VK67_03595.

Compounds on the reference map, across all species
Pyruvate; Acetyl-CoA; Acetate; Oxaloacetate; Succinate; Formate; Thiamin diphosphate; Phosphoenolpyruvate; Malonyl-CoA; Acetaldehyde; Fumarate; (S)-Malate; (S)-Lactate; Acetyl phosphate; (R)-Lactate; Acetoacetyl-CoA; (S)-Lactaldehyde; Ethanol; Methylglyoxal; (R)-Lactaldehyde; (R)-2-Hydroxybutane-1,2,4-tricarboxylate; (R)-2-Ethylmalate; alpha-Isopropylmalate; Acetylenedicarboxylate; (R)-S-Lactoylglutathione; 2-Hydroxyethylenedicarboxylate; 2-(alpha-Hydroxyethyl)thiamine diphosphate; Acetyl adenylate; 2-Propylmalate; Enzyme N6-(lipoyl)lysine; Enzyme N6-(dihydrolipoyl)lysine; [Dihydrolipoyllysine-residue acetyltransferase] S-acetyldihydrolipoyllysine

The pathway described above: Pyruvate metabolism - Mannheimia haemolytica 89010807N lktA-
KEGG pathway mhay00620
Class: Metabolism > Carbohydrate metabolism

Modules complete in this genome
Phosphate acetyltransferase-acetate kinase pathway, acetyl-CoA => acetate (M00579)
CAM (Crassulacean acid metabolism), dark (M00168)
Pyruvate oxidation, pyruvate => acetyl-CoA (M00307)

Related pathways
Glycolysis / Gluconeogenesis; Citrate cycle (TCA cycle); Fatty acid biosynthesis; Alanine, aspartate and glutamate metabolism; Glycine, serine and threonine metabolism; Valine, leucine and isoleucine biosynthesis; Lysine biosynthesis; Glyoxylate and dicarboxylate metabolism; Propanoate metabolism; Butanoate metabolism; Nicotinate and nicotinamide metabolism
